EMBL GEMs Erysipelothrix rhusiopathiae str Fujisawa: Alternate Carbon Metabolism
Organism: Erysipelothrix rhusiopathiae str Fujisawa
50 reactions and 46 genes.
The model file names no subsystems; reactions are grouped by the subsystem or pathway that their identifiers have in BiGG, VMH, KEGG or MetaCyc, so a group may be only a fragment of its pathway.

1. 5-dehydro-D-gluconate reductase (5DGLCNR), EC 1.1.1.69
   5-Dehydro-D-gluconate + H+ + NADPH <=> D-Gluconate + NADP+  (cytosol)
   Genes: WP_003775084.1

2. Arbutin 6-phosphate glucohydrolase (AB6PGH), EC 3.2.1.86
   Arbutin 6-phosphate + H2O => D-Glucose 6-phosphate + Hydroquinone  (cytosol)
   Genes: WP_013852648.1

3. Phosphoglucomutase (PGMT), EC 5.4.2.5
   D-Glucose 1-phosphate <=> D-Glucose 6-phosphate  (cytosol)
   Genes: WP_003774086.1 or WP_013852460.1

4. N-acetylmuramate 6-phosphate hydrolase (ACM6PH), EC 4.2.1.126
   N-acetylmuramate 6-phosphate + H2O => N-Acetyl-D-glucosamine 6-phosphate + D-Lactate  (cytosol)
   Genes: WP_013852963.1

5. N-acetylglucosamine-6-phosphate deacetylase (AGDC), EC 3.5.1.25
   N-Acetyl-D-glucosamine 6-phosphate + H2O => Acetate + D-Glucosamine 6-phosphate  (cytosol)
   Genes: WP_013853172.1

6. Glucosamine-6-phosphate deaminase (G6PDA), EC 3.5.99.6
   D-Glucosamine 6-phosphate + H2O => D-Fructose 6-phosphate + Ammonium  (cytosol)
   Genes: WP_003775646.1 or WP_013853173.1

7. D-fructose 6-phosphate phosphatase (F6PP)
   D-Fructose 6-phosphate + H2O => D-Fructose + Phosphate  (cytosol)
   Genes: WP_013852377.1 or WP_013853075.1 or WP_013853245.1

8. Hexokinase (D-fructose:ATP) (HEX7), EC 2.7.1.4
   ATP + D-Fructose => ADP + D-Fructose 6-phosphate + H+  (cytosol)

9. Mannose-6-phosphate isomerase (MAN6PI), EC 5.3.1.8
   D-Mannose 6-phosphate <=> D-Fructose 6-phosphate  (cytosol)
   Genes: WP_013852562.1

10. N-acetylmannosamine 6-phosphate epimerase (AMANAPEr), EC 5.1.3.9
   N-Acetyl-D-mannosamine 6-phosphate <=> N-Acetyl-D-glucosamine 6-phosphate  (cytosol)
   Genes: WP_003775703.1

11. N-Acetylneuraminate lyase (ACNML), EC 4.1.3.3
   N-Acetylneuraminate => N-Acetyl-D-mannosamine + Pyruvate  (cytosol)
   Genes: WP_013853201.1

12. N-acetyl-D-mannosamine kinase (AMANK), EC 2.7.1.60
   N-Acetyl-D-mannosamine + ATP => N-Acetyl-D-mannosamine 6-phosphate + ADP + H+  (cytosol)
   Genes: WP_003774444.1

13. Adenosine hydrolase (ADNUC), EC 3.2.2.8
   Adenosine + H2O => Adenine + D-Ribose  (cytosol)
   Genes: WP_013853273.1

14. Ribokinase (RBK), EC 2.7.1.15
   ATP + D-Ribose => ADP + H+ + Alpha-D-Ribose 5-phosphate  (cytosol)
   Genes: WP_003774576.1

15. Phosphopentomutase (PPM), EC 5.4.2, 5.4.2.2, 5.4.2.7
   Alpha-D-Ribose 1-phosphate <=> Alpha-D-Ribose 5-phosphate  (cytosol)
   Genes: WP_013852982.1

16. Ribose 5-phosphate phosphatase (R5PP)
   H2O + Alpha-D-Ribose 5-phosphate => Phosphate + D-Ribose  (cytosol)
   Genes: WP_013852377.1 or WP_013853075.1 or WP_013853245.1

17. L-fucose isomerase (ARABDI), EC 5.3.1.3
   D Arabinose <=> D-Ribulose  (cytosol)
   Genes: WP_013852386.1

18. Arginine deiminase (ARGDr), EC 3.5.3.6
   L-Arginine + H2O => L-Citrulline + Ammonium  (cytosol)
   Genes: WP_013852926.1

19. L-ascorbate 6-phosphate lactonase (ASCBPL), EC 3.1.1.-
   L-ascorbate-6-phosphate + H2O => 3-keto-L-gulonate-6-phosphate + H+  (cytosol)
   Genes: WP_003773393.1

20. 3-keto-L-gulonate 6-phosphate decarboxylase (KG6PDC), EC 4.1.1.85
   3-keto-L-gulonate-6-phosphate + H+ => CO2 + L-Xylulose 5-phosphate  (cytosol)
   Genes: WP_013852880.1

21. L-xylulose 5-phosphate 3-epimerase (X5PL3E), EC 5.1.3.22
   L-Xylulose 5-phosphate => L-Ribulose 5-phosphate  (cytosol)
   Genes: WP_003773399.1 or WP_013852881.1

22. L-ribulose-phosphate 4-epimerase (RBP4E), EC 5.1.3.4
   L-Ribulose 5-phosphate <=> D-Xylulose 5-phosphate  (cytosol)
   Genes: WP_003773399.1

23. 6-phospho-beta-glucosidase (BGLA1)
   H2O + 6pgg c => D-Glucose 6-phosphate + D-Glucose  (cytosol)
   Genes: WP_013852648.1

24. Butyraldehyde:ferredoxin oxidoreductase (BUTAFDOR)
   Butanal + H2O + Ferredoxin (oxidized form 4:2) <=> Butyrate (n-C4:0) + 3 H+ + Ferredoxin (reduced form 4:2)  (cytosol)

25. Pyruvate synthase (POR3b)
   2-Oxobutanoate + CoA + Ferredoxin (oxidized form 4:2) <=> CO2 + H+ + Propanoyl-CoA + Ferredoxin (reduced form 4:2)  (cytosol)

26. Phosphate acetyltransferase (PTA2), EC 2.3.1.8
   Phosphate + Propanoyl-CoA => CoA + Propanoyl phosphate  (cytosol)
   Genes: WP_003775786.1

27. Propionate kinase (PPAKr), EC 2.7.2.15
   ADP + Propanoyl phosphate <=> ATP + Propionate (n-C3:0)  (cytosol)
   Genes: WP_013853001.1

28. Acetate-CoA ligase (ADP-forming) (ACCOAL), EC 6.2.1.13
   ATP + CoA + Propionate (n-C3:0) => ADP + Phosphate + Propanoyl-CoA  (cytosol)

29. Cytidine hydrolase (CYTDH), EC 3.2.2.8
   Cytidine + H2O => Cytosine + D-Ribose  (cytosol)
   Genes: WP_003774584.1 or WP_013853273.1 or WP_041690551.1

30. 2-dehydro-3-deoxygluconokinase (DDGLK), EC 2.7.1.45
   2-Dehydro-3-deoxy-D-gluconate + ATP => 2-Dehydro-3-deoxy-D-gluconate 6-phosphate + ADP + H+  (cytosol)
   Genes: WP_003775086.1

31. Deoxyribokinase (DRBK), EC 2.7.1.15
   ATP + Deoxyribose => 2-Deoxy-D-ribose 5-phosphate + ADP + H+  (cytosol)
   Genes: WP_003774576.1

32. Deoxyribose-phosphate aldolase (DRPA), EC 4.1.2.4
   2-Deoxy-D-ribose 5-phosphate => Acetaldehyde + Glyceraldehyde 3-phosphate  (cytosol)
   Genes: WP_003773878.1

33. Tagatose-bisphosphate aldolase (TGBPA), EC 4.1.2.40
   D-Tagatose 1,6-biphosphate <=> Dihydroxyacetone phosphate + Glyceraldehyde 3-phosphate  (cytosol)

34. Glycerol-3-phosphate dehydrogenase (NADP) (G3PD2), EC 1.1.1.94
   Glycerol 3-phosphate + NADP+ <=> Dihydroxyacetone phosphate + H+ + NADPH  (cytosol)
   Genes: WP_013853019.1

35. Phosphopentomutase 2 (deoxyribose) (PPM2), EC 5.4.2.7
   2-Deoxy-D-ribose 1-phosphate <=> 2-Deoxy-D-ribose 5-phosphate  (cytosol)
   Genes: WP_013852982.1

36. Fatty acid oxidation (Butanoyl-CoA ) (FAO4)
   Butanoyl-CoA + FAD + H2O + NAD+ => Acetoacetyl-CoA + FADH2 + H+ + NADH  (cytosol)

37. Fructose-1-phosphate kinase (FRUK), EC 2.7.1.56
   ATP + D-Fructose 1-phosphate => ADP + D-Fructose 1,6-bisphosphate + H+  (cytosol)
   Genes: WP_013852373.1

38. Aldose-1-epimerase (GALM2pp), EC 5.1.3.3
   Beta D-Galactose => D-Galactose  (periplasm)
   Genes: WP_003775358.1

39. Ketoinositol reductase (INOSR)
   Myo-Inositol + NADP+ <=> H+ + NADPH + 2-Inosose  (cytosol)
   Genes: WP_013853484.1

40. B-galactosidase (LACZ), EC 3.2.1.23
   H2O + Lactose => D-Galactose + D-Glucose  (cytosol)
   Genes: WP_013852917.1

41. Galactokinase (GALKr), EC 2.7.1.6
   ATP + D-Galactose <=> ADP + Alpha-D-Galactose 1-phosphate + H+  (cytosol)
   Genes: WP_013853103.1

42. UDPglucose--hexose-1-phosphate uridylyltransferase (UGLT), EC 2.7.7.12
   Alpha-D-Galactose 1-phosphate + UDPglucose <=> D-Glucose 1-phosphate + UDPgalactose  (cytosol)

43. UDPglucose 4-epimerase (UDPG4E), EC 5.1.3.2
   UDPglucose <=> UDPgalactose  (cytosol)
   Genes: WP_003773638.1 or WP_003774843.1 or WP_013853342.1

44. 2-Oxobutanoate formate lyase (OBTFL), EC 2.3.1.54
   2-Oxobutanoate + CoA => Formate + Propanoyl-CoA  (cytosol)
   Genes: WP_013852646.1 or (WP_003774302.1 and WP_013852646.1)

45. Phosphofructokinase (PFK_2), EC 2.7.1.56
   ATP + D-Tagatose 6-phosphate => ADP + H+ + D-Tagatose 1,6-biphosphate  (cytosol)
   Genes: WP_003773923.1 or WP_013853086.1

46. Phosphoglycolate phosphatase (PGLYCP), EC 3.1.3.18
   2-Phosphoglycolate + H2O => Glycolate + Phosphate  (cytosol)
   Genes: WP_003774086.1 or WP_013852676.1

47. Phosphomannomutase (PMANM), EC 5.4.2.8
   D-Mannose 1-phosphate <=> D-Mannose 6-phosphate  (cytosol)
   Genes: WP_013853426.1

48. Uridine hydrolase (URIH), EC 3.2.2.3
   H2O + Uridine => D-Ribose + Uracil  (cytosol)
   Genes: WP_003774584.1 or WP_013853273.1 or WP_041690551.1

49. Glycerol-3-phosphatase (G3PT), EC 3.1.3.21
   Glycerol 3-phosphate + H2O => Glycerol + Phosphate  (cytosol)
   Genes: WP_013852377.1 or WP_013853075.1 or WP_013853245.1

50. Glycerol kinase (GLYK), EC 2.7.1.30
   ATP + Glycerol => ADP + Glycerol 3-phosphate + H+  (cytosol)
   Genes: WP_013852524.1